Butirosin and neomycin biosynthesis in Renibacterium salmoninarum (strain ATCC 33209 / DSM 20767 / JCM 11484 / NBRC 15589 / NCIMB 2235)
Subsystem of Path2Models BMID000000142039, a genome-scale metabolic model of Renibacterium salmoninarum (strain ATCC 33209 / DSM 20767 / JCM 11484 / NBRC 15589 / NCIMB 2235). It holds 3 reactions and 7 genes.
The model assigns no subsystems; reactions are grouped by the KEGG pathway of their KEGG reaction, so a group may be only a fragment of its pathway. Arrows are two-way because the pipeline did not curate directions.

1. ATP:D-glucose 6-phosphotransferase (MNXR2720_i), EC 2.7.1.1, 2.7.1.2
   H(+) + beta-D-glucose 6-phosphate(2-) + ADP <-> ATP + D-glucopyranose  (intracellular)
   Genes: RSal33209_1331 or RSal33209_2518
   KEGG R00299

2. FMNH2:NADP+ oxidoreductase (MNXR55424_i), EC 1.5.1.-, 1.5.1.29, 1.5.1.38, 1.5.1.39
   2 H(+) + flavin mononucleotide + NADPH <-> FMNH2 + NADP(+)  (intracellular)
   Genes: RSal33209_0220 or MetaCyc_GHX1_220_MONOMER or MetaCyc_GHX1_2269_MONOMER or MetaCyc_GHX1_143_MONOMER
   KEGG R05706

3. FMNH2:NAD+ oxidoreductase (MNXR55427_i), EC 1.5.1.-, 1.5.1.29, 1.5.1.39, 1.5.1.41, 1.5.1.42
   2 H(+) + NADH(2-) + flavin mononucleotide <-> FMNH2 + NAD(+)  (intracellular)
   Genes: RSal33209_0220 or MetaCyc_GHX1_3319_MONOMER
   KEGG R05705

Genes: RSal33209_1331, RSal33209_2518, RSal33209_0220, MetaCyc_GHX1_220_MONOMER, MetaCyc_GHX1_2269_MONOMER, MetaCyc_GHX1_143_MONOMER, MetaCyc_GHX1_3319_MONOMER